One subsystem of iPau21_Payne2021 (morganskim2/GEMCM_2026), a genome-scale metabolic model of Pseudomonas aeruginosa UCBPP-PA14: 8 reactions and 16 genes.

1. Glutamate synthase (NADPH), EC 1.4.1.13, 1.4.1.14
   NADP + 2 L-Glutamate <=> NADPH + 2-Oxoglutarate + L-Glutamine + H+  (default)
   Genes: gltB and gltD

2. Aspartate transaminase, EC 2.6.1.1
   2-Oxoglutarate + L-Aspartate <=> L-Glutamate + Oxaloacetate  (default)
   Genes: aspC

3. glutamine synthetase, EC 6.3.1.2
   ATP + NH3 + L-Glutamate => ADP + Phosphate + L-Glutamine + H+  (default)
   Genes: PA14_20670 or PA14_03860 or PA14_38140 or PA14_72850 or PA14_72690 or spuB or glnA

4. Nicotinate-mononucleotide adenylyltransferase, EC 6.3.5.1
   H2O + ATP + L-Glutamine + Deamido-NAD => NAD + PPi + AMP + L-Glutamate + H+  (default)
   Genes: nadE

5. Glutamyl-tRNA synthetase, EC 6.1.1.17, 6.1.1.24
   ATP + L-Glutamate + tRNA-Glu => PPi + AMP + L-Glutamyl-tRNA-Glu  (default)
   Genes: gltx
   Note: *JAB 02/19/14 - removed PA4724 as PA3134 is annotated and essential, PA4724 is low similarity (2e-26) and may have slightly different function

6. Glutamine-fructose-6-phosphate transaminase, EC 2.6.1.16
   L-Glutamine + D-fructose-6-phosphate <=> L-Glutamate + D-Glucosamine phosphate  (default)
   Genes: glmS

7. Carbamoyl-phosphate synthase (glutamine-hydrolysing), EC 6.3.5.5
   H2O + 2 ATP + L-Glutamine + H2CO3 => 2 ADP + Phosphate + L-Glutamate + H+ + Carbamoylphosphate  (default)
   Genes: carA and carB

8. Glutamine phosphoribosyldiphosphate amidotransferase, EC 2.4.2.14
   H2O + L-Glutamine + PRPP => PPi + L-Glutamate + 5-Phosphoribosylamine + H+  (default)
   Genes: purF
   Note: *JAB 01/31/14 - swapped direction chemical reaction was written, functionality stays same as in SEED

Subsystem: Glutamate metabolism